Cardiolipin Biosynthesis CL(18:0/16:0/18:1(11Z)/18:1(9Z)) (SMP0093415, PW094436)

Organism: Rattus norvegicus
Category: Metabolic

Summary
Cardiolipin (CL) is an important component of the inner mitochondrial membrane where it constitutes about 20% of the total lipid composition. It is essential for the optimal function of numerous enzymes that are involved in mitochondrial energy metabolism (Wikipedia). Cardiolipin biosynthesis occurs mainly in the mitochondria, but there also exists an alternative synthesis route for CDP-diacylglycerol that takes place in the endoplasmic reticulum. This second route may supplement this pathway. All membrane-localized enzymes are coloured dark green in the image. First, dihydroxyacetone phosphate (or glycerone phosphate) from glycolysis is used by the cytosolic enzyme glycerol-3-phosphate dehydrogenase [NAD(+)] to synthesize sn-glycerol 3-phosphate. Second, the mitochondrial outer membrane enzyme glycerol-3-phosphate acyltransferase esterifies an acyl-group to the sn-1 position of sn-glycerol 3-phosphate to form 1-acyl-sn-glycerol 3-phosphate (lysophosphatidic acid or LPA). Third, the enzyme 1-acyl-sn-glycerol-3-phosphate acyltransferase converts LPA into phosphatidic acid (PA or 1,2-diacyl-sn-glycerol 3-phosphate) by esterifying an acyl-group to the sn-2 position of the glycerol backbone. PA is then transferred to the inner mitochondrial membrane to continue cardiolipin synthesis. Fourth, magnesium-dependent phosphatidate cytidylyltransferase catalyzes the conversion of PA into CDP-diacylglycerol. Fifth, CDP-diacylglycerol--glycerol-3-phosphate 3-phosphatidyltransferase synthesizes phosphatidylglycerophosphate (PGP). Sixth, phosphatidylglycerophosphatase and protein-tyrosine phosphatase dephosphorylates PGP to form phosphatidylglycerol (PG). Last, cardiolipin synthase catalyzes the synthesis of cardiolipin by transferring a phosphatidyl group from a second CDP-diacylglycerol to PG. It requires a divalent metal cation cofactor.

Steps
1. NADH + Dihydroxyacetone phosphate + Hydrogen Ion => NAD + Glycerol 3-phosphate; catalysed by Glycerol-3-phosphate dehydrogenase [NAD(+)], cytoplasmic (Gpd1l)
2. Stearoyl-CoA + Glycerol 3-phosphate => Coenzyme A + LPA(18:0/0:0); catalysed by Glycerol-3-phosphate acyltransferase 2, mitochondrial (Gpat2)
3. LPA(18:0/0:0) + Palmityl-CoA => Coenzyme A + PA(18:0/16:0); catalysed by 1-acylglycerol-3-phosphate O-acyltransferase 1
4. Transport: PA(18:0/16:0) [Mitochondrial Outer Membrane] => PA(18:0/16:0) [Mitochondrial Inner Membrane]
5. Cytidine triphosphate + PA(18:0/16:0) => Pyrophosphate + CDP-DG(18:0/16:0); catalysed by Phosphatidate cytidylyltransferase (Cds2); EC 2.7.7.41
6. CDP-DG(18:0/16:0) + Glycerol 3-phosphate => Cytidine monophosphate + PGP(18:0/16:0); catalysed by CDP-diacylglycerol--glycerol-3-phosphate 3-phosphatidyltransferase (Pgs1); EC 2.7.8.5
7. Water + PGP(18:0/16:0) => PG(18:0/16:0) + Phosphate; catalysed by Phosphatidylglycerophosphatase and protein-tyrosine phosphatase 1 (Ptpmt1)
8. CDP-DG(18:1(11Z)/18:1(9Z)) + PG(18:0/16:0) => Cytidine monophosphate + CL(18:0/16:0/18:1(11Z)/18:1(9Z)); catalysed by Cardiolipin synthase (CMP-forming) (Crls1)

Linked pathways
Glycolysis via Dihydroxyacetone phosphate

Proteins
Phosphatidate cytidylyltransferase (Cds2, G3V8W2); Phosphatidylglycerophosphatase and protein-tyrosine phosphatase 1 (Ptpmt1, G3V7B6); CDP-diacylglycerol--glycerol-3-phosphate 3-phosphatidyltransferase (Pgs1, D4A5W8); Cardiolipin synthase (CMP-forming) (Crls1, Q5U2V5); Glycerol-3-phosphate dehydrogenase [NAD(+)] (Gpd1l, D3ZAP9); Glycerol-3-phosphate acyltransferase 2, mitochondrial (Gpat2, D3ZI76); 1-acylglycerol-3-phosphate O-acyltransferase 1

Metabolites
CDP-DG(18:0/16:0); CDP-DG(18:1(11Z)/18:1(9Z)); CL(18:0/16:0/18:1(11Z)/18:1(9Z)); Coenzyme A; Cytidine monophosphate; Cytidine triphosphate; Dihydroxyacetone phosphate; Glycerol 3-phosphate; Hydrogen Ion; LPA(18:0/0:0); NAD; NADH; PA(18:0/16:0); PG(18:0/16:0); PGP(18:0/16:0); Palmityl-CoA; Phosphate; Pyrophosphate; Stearoyl-CoA; Water